One subsystem of SRR9219900.asm1 (Gibbons-Lab/2021_microbiome_course_data), a genome-scale metabolic model of an organism or community that the file does not name: 31 reactions and 35 genes.
The model file names no subsystems; reactions are grouped by the subsystem or pathway that their identifiers have in BiGG, VMH, KEGG or MetaCyc, so a group may be only a fragment of its pathway.

1. Phosphoribosylaminoimidazole carboxylase (mutase rxn), EC 5.4.99.18
   5-amino-1-(5-phospho-D-ribosyl)imidazole-4-carboxylate <-> 5-phosphoribosyl-5-carboxyaminoimidazole  (cytosol)
   Genes: k141_186_31

2. Aminoimidazole riboside kinase
   Aminoimidazole-riboside + ATP -> ADP + 5-amino-1-(5-phospho-D-ribosyl)imidazole + 3 H+  (cytosol)
   Genes: k141_114_87

3. Phosphoribosylaminoimidazole carboxylase, EC 6.3.4.18
   5-amino-1-(5-phospho-D-ribosyl)imidazole + ATP + Bicarbonate -> 5-phosphoribosyl-5-carboxyaminoimidazole + ADP + H+ + Phosphate  (cytosol)
   Genes: k141_186_32

4. Aspartate carbamoyltransferase, EC 2.1.3.2
   L-Aspartate + Carbamoyl phosphate -> N-Carbamoyl-L-aspartate + H+ + Phosphate  (cytosol)
   Genes: k141_193_112 or k141_27_104 or (k141_193_111 and k141_193_112)

5. Dihydroorotase, EC 3.5.2.3
   (S)-Dihydroorotate + H2O <-> N-Carbamoyl-L-aspartate + H+  (cytosol)
   Genes: k141_10_15 or k141_12_178 or k141_186_93 or k141_193_112

6. CTP synthase (glutamine), EC 6.3.4.2
   ATP + L-Glutamine + H2O + UTP -> ADP + CTP + L-Glutamate + 2 H+ + Phosphate  (cytosol)
   Genes: k141_198_2

7. Dihydoorotic acid dehydrogenase (quinone8)
   (S)-Dihydroorotate + Ubiquinone-8 -> Orotate + Ubiquinol-8  (cytosol)
   Genes: k141_13_37

8. Orotate phosphoribosyltransferase, EC 2.4.2.10
   Orotidine 5'-phosphate + Diphosphate <-> Orotate + 5-Phospho-alpha-D-ribose 1-diphosphate  (cytosol)
   Genes: k141_168_48

9. Glutamine phosphoribosyldiphosphate amidotransferase, EC 2.4.2.14
   L-Glutamine + H2O + 5-Phospho-alpha-D-ribose 1-diphosphate -> L-Glutamate + Diphosphate + 5-Phospho-beta-D-ribosylamine  (cytosol)
   Genes: k141_44_43

10. Phosphoribosylglycinamide synthase, EC 6.3.4.13
   ATP + Glycine + 5-Phospho-beta-D-ribosylamine <-> ADP + N1-(5-Phospho-D-ribosyl)glycinamide + H+ + Phosphate  (cytosol)
   Genes: k141_201_2

11. Phosphoribosylglycinamide formyltransferase, EC 2.1.2.2
   10-Formyltetrahydrofolate + N1-(5-Phospho-D-ribosyl)glycinamide <-> N2-Formyl-N1-(5-phospho-D-ribosyl)glycinamide + H+ + 5,6,7,8-Tetrahydrofolate  (cytosol)
   Genes: k141_111_19 or k141_201_2 or k141_71_113

12. Phosphoribosylformylglycinamidine synthase, EC 6.3.5.3
   ATP + N2-Formyl-N1-(5-phospho-D-ribosyl)glycinamide + L-Glutamine + H2O -> ADP + 2-(Formamido)-N1-(5-phospho-D-ribosyl)acetamidine + L-Glutamate + 2 H+ + Phosphate  (cytosol)
   Genes: k141_111_78

13. Phosphoribosylaminoimidazole synthase, EC 6.3.3.1
   ATP + 2-(Formamido)-N1-(5-phospho-D-ribosyl)acetamidine -> ADP + 5-amino-1-(5-phospho-D-ribosyl)imidazole + H+ + Phosphate  (cytosol)
   Genes: k141_111_18 or k141_201_2

14. Phosphoribosylaminoimidazolecarboxamide formyltransferase, EC 2.1.2.3
   10-Formyltetrahydrofolate + 5-Amino-1-(5-Phospho-D-ribosyl)imidazole-4-carboxamide <-> 5-Formamido-1-(5-phospho-D-ribosyl)imidazole-4-carboxamide + 5,6,7,8-Tetrahydrofolate  (cytosol)
   Genes: k141_201_1

15. IMP cyclohydrolase, EC 2.1.2.3, 3.5.4.10
   H2O + IMP <-> 5-Formamido-1-(5-phospho-D-ribosyl)imidazole-4-carboxamide  (cytosol)
   Genes: k141_201_1

16. GAR transformylase-T, EC 2.1.2.-
   ATP + Formate + N1-(5-Phospho-D-ribosyl)glycinamide -> ADP + N2-Formyl-N1-(5-phospho-D-ribosyl)glycinamide + H+ + Phosphate  (cytosol)
   Genes: k141_111_19 or k141_71_113

17. Dihydroorotic acid (menaquinone-8)
   (S)-Dihydroorotate + Menaquinone 8 -> Menaquinol 8 + Orotate  (cytosol)
   Genes: k141_13_37

18. Dihydoorotic acid dehydrogenase  irreversible, EC 1.3.99.11
   (S)-Dihydroorotate + O2 -> Hydrogen peroxide + Orotate  (cytosol)
   Genes: k141_13_37 or k141_93_127

19. Orotidine-5'-phosphate decarboxylase, EC 4.1.1.23
   H+ + Orotidine 5'-phosphate -> CO2 + UMP  (cytosol)
   Genes: k141_168_48 or k141_69_6

20. Phosphoribosylaminoimidazolesuccinocarboxamide synthase, EC 6.3.2.6
   5-amino-1-(5-phospho-D-ribosyl)imidazole-4-carboxylate + L-Aspartate + ATP -> (S)-2-[5-Amino-1-(5-phospho-D-ribosyl)imidazole-4-carboxamido]succinate + ADP + H+ + Phosphate  (cytosol)
   Genes: k141_33_52

21. Adenylosuccinate lyase, EC 4.3.2.2
   (S)-2-[5-Amino-1-(5-phospho-D-ribosyl)imidazole-4-carboxamido]succinate <-> 5-Amino-1-(5-Phospho-D-ribosyl)imidazole-4-carboxamide + Fumarate  (cytosol)
   Genes: k141_12_108

22. Adenylsuccinate lyase, EC 4.3.2.2
   N6-(1,2-Dicarboxyethyl)-AMP <-> AMP + Fumarate  (cytosol)
   Genes: k141_12_108

23. Fumarate dependent DHORD, EC 1.3.98.1
   (S)-Dihydroorotate + Fumarate -> Orotate + Succinate  (cytosol)
   Genes: k141_13_37

24. Pseudouridine kinase
   ATP + Pseudouridine -> ADP + H+ + Pseudouridine 5 phosphate  (cytosol)
   Genes: k141_93_108

25. YUMP synthetase
   Alpha-D-Ribose 5-phosphate + Uracil <-> H2O + Pseudouridine 5 phosphate  (cytosol)
   Genes: k141_27_79 or k141_56_50 or k141_93_109 or (k141_175_12 and k141_195_2 and k141_93_90)

26. Adenylosuccinate synthase, EC 6.3.4.4
   L-Aspartate + GTP + IMP -> N6-(1,2-Dicarboxyethyl)-AMP + GDP + 2 H+ + Phosphate  (cytosol)
   Genes: k141_193_42

27. Guanylate kinase  GMPdATP, EC 2.7.4.8
   DATP + GMP <-> DADP + GDP  (cytosol)
   Genes: k141_168_54

28. GMP reductase, EC 1.7.1.7
   GMP + 2 H+ + Nicotinamide adenine dinucleotide phosphate - reduced -> IMP + Nicotinamide adenine dinucleotide phosphate + Ammonium  (cytosol)
   Genes: k141_27_35

29. IMP dehydrogenase, EC 1.1.1.205
   H2O + IMP + Nicotinamide adenine dinucleotide -> H+ + Nicotinamide adenine dinucleotide - reduced + Xanthosine 5'-phosphate  (cytosol)
   Genes: k141_111_28

30. GMP synthase, EC 6.3.5.2
   ATP + Ammonium + Xanthosine 5'-phosphate -> AMP + GMP + 2 H+ + Diphosphate  (cytosol)
   Genes: k141_111_27

31. GMP synthase, EC 6.3.5.2
   ATP + L-Glutamine + H2O + Xanthosine 5'-phosphate -> AMP + L-Glutamate + GMP + 2 H+ + Diphosphate  (cytosol)
   Genes: k141_111_27

Genes: k141_12_108, k141_193_42, k141_201_1, k141_186_32, k141_186_31, k141_114_87, k141_193_112, k141_27_104, k141_193_111, k141_198_2, k141_13_37, k141_93_127, k141_10_15, k141_12_178, k141_186_93, k141_111_19, k141_201_2, k141_71_113, k141_168_54, k141_44_43, k141_27_35, k141_111_27, k141_111_28, k141_168_48, k141_69_6, k141_111_18, k141_33_52, k141_111_78, k141_93_108, k141_27_79, k141_56_50, k141_93_109, k141_175_12, k141_195_2, k141_93_90

Subsystem: Purine and Pyrimidine Biosynthesis